# Cardiolipin Biosynthesis CL(i-12:0/i-21:0/a-13:0/a-21:0)[rac] (SMP0483800)

Organism: Homo sapiens
Category: Metabolite Pathway / Metabolic

## Description
Cardiolipin (CL) is an important component of the inner mitochondrial membrane where it constitutes about 20% of the total lipid composition. It is essential for the optimal function of numerous enzymes that are involved in mitochondrial energy metabolism (Wikipedia). Cardiolipin biosynthesis occurs mainly in the mitochondria, but there also exists an alternative synthesis route for CDP-diacylglycerol that takes place in the endoplasmic reticulum. This second route may supplement this pathway. All membrane-localized enzymes are coloured dark green in the image. First, dihydroxyacetone phosphate (or glycerone phosphate) from glycolysis is used by the cytosolic enzyme glycerol-3-phosphate dehydrogenase [NAD(+)] to synthesize sn-glycerol 3-phosphate. Second, the mitochondrial outer membrane enzyme glycerol-3-phosphate acyltransferase esterifies an acyl-group to the sn-1 position of sn-glycerol 3-phosphate to form 1-acyl-sn-glycerol 3-phosphate (lysophosphatidic acid or LPA). Third, the enzyme 1-acyl-sn-glycerol-3-phosphate acyltransferase converts LPA into phosphatidic acid (PA or 1,2-diacyl-sn-glycerol 3-phosphate) by esterifying an acyl-group to the sn-2 position of the glycerol backbone. PA is then transferred to the inner mitochondrial membrane to continue cardiolipin synthesis. Fourth, magnesium-dependent phosphatidate cytidylyltransferase catalyzes the conversion of PA into CDP-diacylglycerol. Fifth, CDP-diacylglycerol--glycerol-3-phosphate 3-phosphatidyltransferase synthesizes phosphatidylglycerophosphate (PGP). Sixth, phosphatidylglycerophosphatase and protein-tyrosine phosphatase dephosphorylates PGP to form phosphatidylglycerol (PG). Last, cardiolipin synthase catalyzes the synthesis of cardiolipin by transferring a phosphatidyl group from a second CDP-diacylglycerol to PG. It requires a divalent metal cation cofactor.

## Reactions among these elements
1. Dihydroxyacetone phosphate + NADH => Glycerol 3-phosphate + NAD; catalysed by Glycerol-3-phosphate dehydrogenase [NAD(+)], cytoplasmic (GPD1)
2. Isododecanoyl-CoA + Glycerol 3-phosphate => Coenzyme A + LysoPA(i-12:0/0:0); catalysed by Glycerol-3-phosphate acyltransferase (GPAM)
3. LysoPA(i-12:0/0:0) + Isoheneicosanoyl-CoA => PA(i-12:0/i-21:0) + Coenzyme A; catalysed by 1-Acyl-sn-glycerol-3-phosphate acyltransferase epsilon (AGPAT5)
4. Cytidine triphosphate + PA(i-12:0/i-21:0) => Pyrophosphate + CDP-DG(i-12:0/i-21:0); catalysed by Phosphatidate cytidylyltransferase 2 (CDS2)
5. CDP-DG(i-12:0/i-21:0) + Glycerol 3-phosphate => PGP(i-12:0/i-21:0) + Cytidine monophosphate; catalysed by CDP-diacylglycerol--glycerol-3-phosphate 3-phosphatidyltransferase, mitochondrial (PGS1)

## Proteins
Glycerol-3-phosphate dehydrogenase [NAD(+)], cytoplasmic (GPD1, P21695); 1-Acyl-sn-glycerol-3-phosphate acyltransferase epsilon (AGPAT5, Q9NUQ2); Phosphatidate cytidylyltransferase 2 (CDS2, O95674); CDP-diacylglycerol--glycerol-3-phosphate 3-phosphatidyltransferase, mitochondrial (PGS1, Q32NB8); Phosphatidylglycerophosphatase and protein-tyrosine phosphatase 1 (PTPMT1, Q8WUK0); Cardiolipin synthase (CRLS1, Q9UJA2); Glycerol-3-phosphate acyltransferase

## Genes in the diagram
GPAM

## Metabolites
CDP-DG(a-13:0/a-21:0); CDP-DG(i-12:0/i-21:0); Coenzyme A; Cytidine monophosphate; Cytidine triphosphate; Dihydroxyacetone phosphate; Glycerol 3-phosphate; Hydrogen Ion; Isododecanoyl-CoA; Isoheneicosanoyl-CoA; LysoPA(i-12:0/0:0); NAD; NADH; PA(i-12:0/i-21:0); PG(16:0/16:0); PGP(i-12:0/i-21:0); Phosphate; Pyrophosphate; Water

## References
PMID 16678169, PMID 21173190, PMID 22409430, PMID 18238778, PMID 24549054, PMID 7772607, PMID 14702039, PMID 17974005